Propanoate metabolism in Enterococcus faecalis B16457
Subsystem of AGORA2 Enterococcus faecalis B16457, a genome-scale metabolic model of Enterococcus faecalis B16457, version 2.01. It holds 4 reactions and 4 genes.

1. Acetoacetyl Coenzyme A:Acetate Coa-Transferase, EC 6.2.1.16
   Acetoacetate + ATP + CoA → Acetoacetyl-CoA + AMP + Diphosphate  (cytosol)
   Genes: Q95_RS16155 and unknown gene

2. 2-Oxobutanoate formate lyase, EC 2.3.1.54
   2-Oxobutanoate + CoA → Formate + Propanoyl-CoA  (cytosol)
   Genes: Q95_RS11065

3. Phosphate acetyltransferase, EC 2.3.1.8
   phosphate + Propanoyl-CoA → CoA + Propanoyl phosphate  (cytosol)
   Genes: Q95_RS14040

4. Propionate kinase, EC 2.7.2.1
   ADP + Propanoyl phosphate ⇌ ATP + Propionate  (cytosol)
   Genes: Q95_RS09200

Genes: Q95_RS16155, Q95_RS11065, Q95_RS09200, Q95_RS14040